Pyruvate metabolism in Saccharomyces cerevisiae
Subsystem of S. cerevisiae genome-scale model (bheavner/yeast_models), a genome-scale metabolic model of Saccharomyces cerevisiae. It holds 19 reactions.

reaction | equation | compartment | EC | gene rule | PMID
Pyruvate decarboxylase isozyme 3 | pyruvate → acetaldehyde + CO2 | cytoplasm | 4.1.1.1 | - | -
Alcohol dehydrogenase 4 | ethanol + NAD(+) ⇌ acetaldehyde + NADH | cytoplasm | 1.1.1.1 | - | -
Alcohol dehydrogenase 2 | ethanol + NAD(+) ⇌ acetaldehyde + NADH | cytoplasm | 1.1.1.1 | - | -
Alcohol dehydrogenase 5 | ethanol + NAD(+) ⇌ acetaldehyde + NADH | cytoplasm | 1.1.1.1 | - | -
Alcohol dehydrogenase 1 | ethanol + NAD(+) ⇌ acetaldehyde + NADH | cytoplasm | 1.1.1.1 | - | -
S-(hydroxymethyl)glutathione dehydrogenase | ethanol + NAD(+) ⇌ acetaldehyde + NADH | cytoplasm | 1.1.1.284 | - | -
Pyruvate decarboxylase isozyme 2 | pyruvate → acetaldehyde + CO2 | cytoplasm | 4.1.1.1 | - | -
Pyruvate decarboxylase isozyme 1 | pyruvate → acetaldehyde + CO2 | cytoplasm | 4.1.1.1 | - | -
Homocitrate synthase, cytosolic isozyme | 2-oxoglutarate + acetyl-CoA → homocitrate + CoA | mitochondrion | 2.3.3.14 | - | -
Alcohol dehydrogenase 3, mitochondrial | ethanol + NAD(+) ⇌ acetaldehyde + NADH | mitochondrion | 1.1.1.1 | - | -
Cytochrome b2, mitochondrial | (S)-lactate + 2 ferricytochrome c → 2 ferrocytochrome c + pyruvate | mitochondrion | 1.1.2.3 | - | -
D-lactate dehydrogenase [cytochrome] 1, mitochondrial | (R)-lactate + 2 ferricytochrome c → 2 ferrocytochrome c + pyruvate | mitochondrion | 1.1.2.4 | - | -
Acetyl-coenzyme A synthetase 1 | acetate + ATP + CoA → acetyl-CoA + AMP + diphosphate | cytoplasm | 6.2.1.1 | - | -
Acetyl-CoA hydrolase | acetyl-CoA → acetate + CoA | cytoplasm | 3.1.2.1 | - | -
Acetyl-coenzyme A synthetase 2 | acetate + ATP + CoA → acetyl-CoA + AMP + diphosphate | cytoplasm | 6.2.1.1 | - | -
Homocitrate synthase, mitochondrial | 2-oxoglutarate + acetyl-CoA → homocitrate + CoA | cytoplasm | 2.3.3.14 | - | -
Homocitrate synthase, cytosolic isozyme | 2-oxoglutarate + acetyl-CoA → homocitrate + CoA | cytoplasm | 2.3.3.14 | - | -
S-(hydroxymethyl)glutathione dehydrogenase | formaldehyde + glutathione + NAD(+) ⇌ NADH + S-formylglutathione | cytoplasm | 1.1.1.284 | - | -
S-formylglutathione hydrolase | S-formylglutathione ⇌ formate + glutathione | cytoplasm | 3.1.2.12 | - | -